Nucleotide metabolism - Vibrio astriarenae
KEGG pathway vas01232
Organism: Vibrio astriarenae (Prokaryotes > Bacteria > other Gammaproteobacteria > Vibrio)
The steps and any description are KEGG's general ones. This genome's genes are matched to them by orthology.
Class: Pathway map

Deoxyribonucleotide biosynthesis, ADP/GDP/CDP/UDP => dATP/dGTP/dCTP/dUTP (module M00053, complete in this genome):
Step 1: ADP => dADP. dADP + Thioredoxin disulfide + H2O <=> Thioredoxin + ADP (R02017, EC 1.17.4.1). Catalysed by ribonucleoside-diphosphate reductase alpha chain: nrdA (GT360_07710); ribonucleoside-diphosphate reductase beta chain: nrdB (GT360_07715).
Step 2: dADP <=> dATP. ATP + dADP <=> ADP + dATP (R01137, EC 2.7.4.6). Catalysed by nucleoside-diphosphate kinase: GT360_03190.
Step 3: New starting compound: GDP => dGDP. dGDP + Thioredoxin disulfide + H2O <=> GDP + Thioredoxin (R02019, EC 1.17.4.1). Catalysed by ribonucleoside-diphosphate reductase alpha chain: nrdA; ribonucleoside-diphosphate reductase beta chain: nrdB.
Step 4: dGDP <=> dGTP. ATP + dGDP <=> ADP + dGTP (R01857, EC 2.7.4.6). Catalysed by nucleoside-diphosphate kinase: GT360_03190.
Step 5: New starting compound: CDP => dCDP. dCDP + Thioredoxin disulfide + H2O <=> Thioredoxin + CDP (R02024, EC 1.17.4.1). Catalysed by ribonucleoside-diphosphate reductase alpha chain: nrdA; ribonucleoside-diphosphate reductase beta chain: nrdB.
Step 6: dCDP <=> dCTP. ATP + dCDP <=> ADP + dCTP (R02326, EC 2.7.4.6). Catalysed by nucleoside-diphosphate kinase: GT360_03190.
Step 7: New starting compound: UDP <=> dUDP. dUDP + Thioredoxin disulfide + H2O <=> Thioredoxin + UDP (R02018, EC 1.17.4.1). Catalysed by ribonucleoside-diphosphate reductase alpha chain: nrdA; ribonucleoside-diphosphate reductase beta chain: nrdB.
Step 8: dUDP <=> dUTP. ATP + dUDP <=> ADP + dUTP (R02331, EC 2.7.4.6). Catalysed by nucleoside-diphosphate kinase: GT360_03190.

Guanine ribonucleotide biosynthesis, IMP => GDP,GTP (module M00050, complete in this genome):
Step 1: IMP => Xanthosine 5'-phosphate. IMP + NAD+ + H2O <=> Xanthosine 5'-phosphate + NADH + H+ (R01130, EC 1.1.1.205). Catalysed by IMP dehydrogenase: guaB (GT360_03245).
Step 2: Xanthosine 5'-phosphate => GMP. ATP + Xanthosine 5'-phosphate + Ammonia <=> AMP + Diphosphate + GMP (R01230, EC 6.3.5.2). Catalysed by GMP synthase (glutamine-hydrolysing): guaA (GT360_03250). Alternatively: ATP + Xanthosine 5'-phosphate + L-Glutamine + H2O <=> AMP + Diphosphate + GMP + L-Glutamate (R01231, EC 6.3.5.2). Catalysed by GMP synthase (glutamine-hydrolysing): guaA.
Step 3: GMP <=> GDP. ATP + GMP <=> ADP + GDP (R00332, EC 2.7.4.8). Catalysed by guanylate kinase: GT360_01125.
Step 4: GDP <=> GTP. ATP + GDP <=> ADP + GTP (R00330, EC 2.7.4.6). Catalysed by nucleoside-diphosphate kinase: GT360_03190.

Pyrimidine ribonucleotide biosynthesis, UMP => UDP/UTP,CDP/CTP (module M00052, complete in this genome):
Step 1: UMP <=> UDP. ATP + UMP <=> ADP + UDP (R00158, EC 2.7.4.22). Catalysed by uridylate kinase: pyrH (GT360_10900).
Step 2: UDP <=> UTP. ATP + UDP <=> ADP + UTP (R00156, EC 2.7.4.6). Catalysed by nucleoside-diphosphate kinase: GT360_03190.
Step 3: UTP => CTP. ATP + UTP + Ammonia <=> ADP + Orthophosphate + CTP (R00571, EC 6.3.4.2). Catalysed by CTP synthase: GT360_02630. Alternatively: ATP + UTP + L-Glutamine + H2O <=> ADP + Orthophosphate + CTP + L-Glutamate (R00573, EC 6.3.4.2). Catalysed by CTP synthase: GT360_02630.
Step 4: CTP <=> CDP. ATP + CDP <=> ADP + CTP (R00570, EC 2.7.4.6). Catalysed by nucleoside-diphosphate kinase: GT360_03190.

Adenine ribonucleotide biosynthesis, IMP => ADP,ATP (module M00049, complete in this genome):
Step 1: IMP => N6-(1,2-Dicarboxyethyl)-AMP. GTP + IMP + L-Aspartate <=> GDP + Orthophosphate + N6-(1,2-Dicarboxyethyl)-AMP (R01135, EC 6.3.4.4). Catalysed by adenylosuccinate synthase: GT360_01600.
Step 2: N6-(1,2-Dicarboxyethyl)-AMP => AMP. N6-(1,2-Dicarboxyethyl)-AMP <=> Fumarate + AMP (R01083, EC 4.3.2.2). Catalysed by adenylosuccinate lyase: purB (GT360_05145).
Step 3: AMP <=> ADP. ATP + AMP <=> 2 ADP (R00127, EC 2.7.4.3). Catalysed by adenylate kinase: GT360_04140.
Step 4: ADP <=> ATP. ATP + NDP <=> ADP + Nucleoside triphosphate (R00331, EC 2.7.4.6). Catalysed by nucleoside-diphosphate kinase: GT360_03190.

Pyrimidine deoxyribonucleotide biosynthesis, UDP => dTTP (module M00938, partly present):
Step 1: UDP <=> dUDP. Reaction R02018 (nrdA, nrdB), as in step 7 of module M00053.
Step 2: dUDP <=> dUTP. Reaction R02331 (GT360_03190), as in step 8 of module M00053.
Step 3: dUTP => dUMP. Reaction R02100. No gene is listed for this step.
Step 4: dUMP => dTMP. dUMP + 5,10-Methylenetetrahydrofolate <=> Dihydrofolate + dTMP (R02101, EC 2.1.1.45). Catalysed by thymidylate synthase: GT360_11445, GT360_12430.
Step 5: dTMP => dTDP. ATP + dTMP <=> ADP + dTDP (R02094, EC 2.7.4.9). Catalysed by dTMP kinase: GT360_04830.
Step 6: dTDP <=> dTTP. ATP + dTDP <=> ADP + dTTP (R02093, EC 2.7.4.6). Catalysed by nucleoside-diphosphate kinase: GT360_03190.

Adenine ribonucleotide degradation, AMP => Urate (module M00958, partly present):
Step 1: AMP => IMP. Reaction R00181. No gene is listed for this step.
Step 2: IMP => Inosine. IMP + H2O <=> Inosine + Orthophosphate (R01126, EC 3.1.3.5). Catalysed by 5'-nucleotidase: GT360_07880, GT360_19925; 5'/3'-nucleotidase: surE (GT360_12350); 5'-nucleotidase / UDP-sugar diphosphatase: ushA (GT360_04230).
Step 3: From the substrate of step 1: AMP => Adenosine. AMP + H2O <=> Adenosine + Orthophosphate (R00183, EC 3.1.3.5). Catalysed by 5'-nucleotidase: GT360_07880, GT360_19925; 5'/3'-nucleotidase: surE; 5'-nucleotidase / UDP-sugar diphosphatase: ushA.
Step 4: Adenosine => Inosine. Adenosine + H2O <=> Inosine + Ammonia (R01560, EC 3.5.4.4). Catalysed by adenosine deaminase: GT360_13920; purine-nucleoside/S-methyl-5'-thioadenosine phosphorylase / adenosine deaminase: pgeF (GT360_03090).
Step 5: Inosine <=> Hypoxanthine. Inosine + Orthophosphate <=> Hypoxanthine + alpha-D-Ribose 1-phosphate (R01863, EC 2.4.2.1). Catalysed by purine-nucleoside phosphorylase: deoD (GT360_11610); purine-nucleoside/S-methyl-5'-thioadenosine phosphorylase / adenosine deaminase: pgeF; purine/pyrimidine-nucleoside phosphorylase: GT360_21065.
Step 6: Hypoxanthine => Xanthine. Reaction R01768 or R01769. No gene is listed for this step.
Step 7: Xanthine => Urate. Reaction R02103 or R02107. No gene is listed for this step.

Guanine ribonucleotide degradation, GMP => Urate (module M00959, partly present):
Step 1: GMP => Guanosine. GMP + H2O <=> Guanosine + Orthophosphate (R01227, EC 3.1.3.5). Catalysed by 5'-nucleotidase: GT360_07880, GT360_19925; 5'/3'-nucleotidase: surE; 5'-nucleotidase / UDP-sugar diphosphatase: ushA.
Step 2: Guanosine <=> Guanine. Guanosine + Orthophosphate <=> Guanine + alpha-D-Ribose 1-phosphate (R02147, EC 2.4.2.1). Catalysed by purine-nucleoside phosphorylase: deoD; purine-nucleoside/S-methyl-5'-thioadenosine phosphorylase / adenosine deaminase: pgeF; purine/pyrimidine-nucleoside phosphorylase: GT360_21065.
Step 3: Guanine => Xanthine. Guanine + H2O <=> Xanthine + Ammonia (R01676, EC 3.5.4.3). Catalysed by guanine deaminase: guaD (GT360_15440).
Step 4: Xanthine => Urate. Reaction R02103 or R02107. No gene is listed for this step.

Further reactions:
  AMP => Adenine. AMP + H2O <=> Adenine + D-Ribose 5-phosphate (R00182, EC 3.2.2.4). Catalysed by pyrimidine/purine-5'-nucleotide nucleosidase: GT360_03770.
  Adenine <=> AMP. AMP + Diphosphate <=> Adenine + 5-Phospho-alpha-D-ribose 1-diphosphate (R00190, EC 2.4.2.7). Catalysed by adenine phosphoribosyltransferase: GT360_09980.
  Hypoxanthine => IMP. IMP + Diphosphate <=> Hypoxanthine + 5-Phospho-alpha-D-ribose 1-diphosphate (R01132, EC 2.4.2.8). Catalysed by hypoxanthine phosphoribosyltransferase: hpt (GT360_12085), GT360_21420.
  GMP => IMP. IMP + Ammonia + NADP+ <=> GMP + NADPH + H+ (R01134, EC 1.7.1.7). Catalysed by GMP reductase: GT360_19890.
  dGTP => Deoxyguanosine. dGTP + H2O <=> Deoxyguanosine + Triphosphate (R01856, EC 3.1.5.1). Catalysed by dGTPase: dgt (GT360_04860).
  dGMP => Deoxyguanosine. dGMP + H2O <=> Deoxyguanosine + Orthophosphate (R01968, EC 3.1.3.5, 3.1.3.89). Catalysed by 5'-nucleotidase: GT360_07880, GT360_19925; 5'/3'-nucleotidase: surE; 5'-deoxynucleotidase: GT360_04865; 5'-nucleotidase / UDP-sugar diphosphatase: ushA.
  Deoxyguanosine <=> Guanine. Deoxyguanosine + Orthophosphate <=> Guanine + 2-Deoxy-D-ribose 1-phosphate (R01969, EC 2.4.2.1). Catalysed by purine-nucleoside phosphorylase: deoD.
  Guanine => GMP. GMP + Diphosphate <=> Guanine + 5-Phospho-alpha-D-ribose 1-diphosphate (R01229, EC 2.4.2.22, 2.4.2.8). Catalysed by hypoxanthine phosphoribosyltransferase: hpt, GT360_21420; xanthine phosphoribosyltransferase: GT360_10990.
  dGMP <=> dGDP. ATP + dGMP <=> ADP + dGDP (R02090, EC 2.7.4.8). Catalysed by guanylate kinase: GT360_01125.
  CMP => Cytosine. CMP + H2O <=> Cytosine + D-Ribose 5-phosphate (R00510, EC 3.2.2.10). Catalysed by pyrimidine/purine-5'-nucleotide nucleosidase: GT360_03770.
  Cytosine => Uracil. Cytosine + H2O <=> Uracil + Ammonia (R00974, EC 3.5.4.1). Catalysed by cytosine/creatinine deaminase: codA (GT360_20940).
  Uracil => UMP. UMP + Diphosphate <=> Uracil + 5-Phospho-alpha-D-ribose 1-diphosphate (R00966, EC 2.4.2.9). Catalysed by uracil phosphoribosyltransferase: upp (GT360_10735).
  UMP => Uridine. UMP + H2O <=> Uridine + Orthophosphate (R00963, EC 3.1.3.5). Catalysed by 5'-nucleotidase: GT360_07880, GT360_19925; 5'/3'-nucleotidase: surE; 5'-nucleotidase / UDP-sugar diphosphatase: ushA.
  Uridine => UMP. ATP + Uridine <=> ADP + UMP (R00964, EC 2.7.1.48). Catalysed by uridine kinase: GT360_10155.
  UMP => Uracil. UMP + H2O <=> Uracil + D-Ribose 5-phosphate (R12955, EC 3.2.2.10). Catalysed by pyrimidine/purine-5'-nucleotide nucleosidase: GT360_03770.
  Uridine => UMP. GTP + Uridine <=> GDP + UMP (R00968, EC 2.7.1.48). Catalysed by uridine kinase: GT360_10155.
  Uridine <=> Uracil. Uridine + Orthophosphate <=> Uracil + alpha-D-Ribose 1-phosphate (R01876, EC 2.4.2.2, 2.4.2.3). Catalysed by uridine phosphorylase: GT360_10175; purine/pyrimidine-nucleoside phosphorylase: GT360_21065.
  CMP => Cytidine. CMP + H2O <=> Cytidine + Orthophosphate (R00511, EC 3.1.3.5). Catalysed by 5'-nucleotidase: GT360_07880, GT360_19925; 5'/3'-nucleotidase: surE; 5'-nucleotidase / UDP-sugar diphosphatase: ushA.
  Cytidine => CMP. ATP + Cytidine <=> ADP + CMP (R00513, EC 2.7.1.48). Catalysed by uridine kinase: GT360_10155.
  CMP <=> CDP. ATP + CMP <=> ADP + CDP (R00512, EC 2.7.4.25). Catalysed by CMP/dCMP kinase: GT360_19790.
  Cytidine => CMP. GTP + Cytidine <=> GDP + CMP (R00517, EC 2.7.1.48). Catalysed by uridine kinase: GT360_10155.
  Cytidine => Uridine. Cytidine + H2O <=> Uridine + Ammonia (R01878, EC 3.5.4.5). Catalysed by cytidine deaminase: cdd (GT360_07605).
  Cytidine <=> Cytosine. Cytidine + Orthophosphate <=> Cytosine + alpha-D-Ribose 1-phosphate (R02296, EC 2.4.2.2). Catalysed by purine/pyrimidine-nucleoside phosphorylase: GT360_21065.
  dCMP => dUMP. dCMP + H2O <=> dUMP + Ammonia (R01663, EC 3.5.4.12). Catalysed by dCMP deaminase: GT360_21120.
  dUMP => dUDP. ATP + dUMP <=> ADP + dUDP (R02098, EC 2.7.4.9). Catalysed by dTMP kinase: GT360_04830.
  dUMP => Deoxyuridine. dUMP + H2O <=> Deoxyuridine + Orthophosphate (R02102, EC 3.1.3.5, 3.1.3.89). Catalysed by 5'-nucleotidase: GT360_07880, GT360_19925; 5'/3'-nucleotidase: surE; 5'-deoxynucleotidase: GT360_04865; 5'-nucleotidase / UDP-sugar diphosphatase: ushA.
  Deoxyuridine => dUMP. ATP + Deoxyuridine <=> ADP + dUMP (R02099, EC 2.7.1.21). Catalysed by thymidine kinase: GT360_14605.
  dCMP => Deoxycytidine. dCMP + H2O <=> Deoxycytidine + Orthophosphate (R01664, EC 3.1.3.5, 3.1.3.89). Catalysed by 5'-nucleotidase: GT360_07880, GT360_19925; 5'/3'-nucleotidase: surE; 5'-deoxynucleotidase: GT360_04865; 5'-nucleotidase / UDP-sugar diphosphatase: ushA.
  dCMP <=> dCDP. ATP + dCMP <=> ADP + dCDP (R01665, EC 2.7.4.25). Catalysed by CMP/dCMP kinase: GT360_19790.
  Deoxycytidine => Deoxyuridine. Deoxycytidine + H2O <=> Deoxyuridine + Ammonia (R02485, EC 3.5.4.5). Catalysed by cytidine deaminase: cdd.
  dTMP => Thymidine. dTMP + H2O <=> Thymidine + Orthophosphate (R01569, EC 3.1.3.5, 3.1.3.89). Catalysed by 5'-nucleotidase: GT360_07880, GT360_19925; 5'/3'-nucleotidase: surE; 5'-deoxynucleotidase: GT360_04865; 5'-nucleotidase / UDP-sugar diphosphatase: ushA.
  Thymidine => dTMP. ATP + Thymidine <=> ADP + dTMP (R01567, EC 2.7.1.21). Catalysed by thymidine kinase: GT360_14605.
  dTMP => Thymine. dTMP + H2O <=> Thymine + 2-Deoxy-D-ribose 1-phosphate (R12956, EC 3.2.2.10). Catalysed by pyrimidine/purine-5'-nucleotide nucleosidase: GT360_03770.
  Thymidine <=> Thymine. Thymidine + Orthophosphate <=> Thymine + 2-Deoxy-D-ribose 1-phosphate (R01570, EC 2.4.2.2, 2.4.2.4). Catalysed by thymidine phosphorylase: deoA (GT360_11620); purine/pyrimidine-nucleoside phosphorylase: GT360_21065.
  dTTP => dTMP. dTTP + H2O <=> dTMP + Diphosphate (R11323, EC 3.6.1.9, 3.6.1.-). Catalysed by nucleoside triphosphate diphosphatase: mazG (GT360_02625); nucleoside triphosphate pyrophosphatase: GT360_12595.
  Inosine <=> IMP. ATP + Inosine <=> ADP + IMP (R01131, EC 2.7.1.73). Catalysed by inosine kinase: GT360_05160, GT360_17310.
  Adenosine <=> Adenine. Adenosine + Orthophosphate <=> Adenine + alpha-D-Ribose 1-phosphate (R01561, EC 2.4.2.1). Catalysed by purine-nucleoside phosphorylase: deoD; purine-nucleoside/S-methyl-5'-thioadenosine phosphorylase / adenosine deaminase: pgeF; purine/pyrimidine-nucleoside phosphorylase: GT360_21065.
  Xanthine => Xanthosine 5'-phosphate. Xanthosine 5'-phosphate + Diphosphate <=> Xanthine + 5-Phospho-alpha-D-ribose 1-diphosphate (R02142, EC 2.4.2.22, 2.4.2.8). Catalysed by hypoxanthine phosphoribosyltransferase: hpt, GT360_21420; xanthine phosphoribosyltransferase: GT360_10990.
  Xanthosine 5'-phosphate => Xanthosine. Xanthosine 5'-phosphate + H2O <=> Xanthosine + Orthophosphate (R02719, EC 3.1.3.5). Catalysed by 5'-nucleotidase: GT360_07880, GT360_19925; 5'/3'-nucleotidase: surE; 5'-nucleotidase / UDP-sugar diphosphatase: ushA.
  Xanthosine <=> Xanthine. Xanthosine + Orthophosphate <=> Xanthine + alpha-D-Ribose 1-phosphate (R02297, EC 2.4.2.1). Catalysed by purine-nucleoside phosphorylase: deoD; purine/pyrimidine-nucleoside phosphorylase: GT360_21065.
  ATP => AMP. ATP + H2O <=> AMP + Diphosphate (R00087, EC 3.6.1.9). Catalysed by nucleoside triphosphate diphosphatase: mazG.
  ATP => dATP. ATP + Formate <=> dATP + CO2 + H2O (R11634, EC 1.1.98.6). Catalysed by ribonucleoside-triphosphate reductase (formate): nrdD (GT360_21475).
  GTP => GMP. GTP + H2O <=> GMP + Diphosphate (R00426, EC 3.6.1.9). Catalysed by nucleoside triphosphate diphosphatase: mazG.
  GTP => dGTP. GTP + Formate <=> dGTP + CO2 + H2O (R11633, EC 1.1.98.6). Catalysed by ribonucleoside-triphosphate reductase (formate): nrdD.
  UTP => UMP. UTP + H2O <=> UMP + Diphosphate (R00662, EC 3.6.1.9, 3.6.1.-). Catalysed by nucleoside triphosphate diphosphatase: mazG; nucleoside triphosphate pyrophosphatase: GT360_12595; UTP pyrophosphatase: GT360_05785.
  UTP => dUTP. UTP + Formate <=> dUTP + CO2 + H2O (R11635, EC 1.1.98.6). Catalysed by ribonucleoside-triphosphate reductase (formate): nrdD.
  CTP => CMP. CTP + H2O <=> CMP + Diphosphate (R00515, EC 3.6.1.9, 3.6.1.-). Catalysed by nucleoside triphosphate diphosphatase: mazG; nucleoside triphosphate pyrophosphatase: GT360_12595.
  CTP => dCTP. CTP + Formate <=> dCTP + CO2 + H2O (R11636, EC 1.1.98.6). Catalysed by ribonucleoside-triphosphate reductase (formate): nrdD.
  Guanosine <=> GMP. ATP + Guanosine <=> ADP + GMP (R01228, EC 2.7.1.73). Catalysed by inosine kinase: GT360_05160, GT360_17310.
  XTP => Xanthosine 5'-phosphate. XTP + H2O <=> Xanthosine 5'-phosphate + Diphosphate (R02720, EC 3.6.1.66). Catalysed by XTP/dITP diphosphohydrolase: GT360_02115.
  dIDP <=> dITP. ATP + dIDP <=> ADP + dITP (R03530, EC 2.7.4.6). Catalysed by nucleoside-diphosphate kinase: GT360_03190.
  dITP => 2'-Deoxyinosine 5'-phosphate. dITP + H2O <=> 2'-Deoxyinosine 5'-phosphate + Diphosphate (R03531, EC 3.6.1.66). Catalysed by XTP/dITP diphosphohydrolase: GT360_02115.
  2'-Deoxyinosine 5'-phosphate => Deoxyinosine. 2'-Deoxyinosine 5'-phosphate + H2O <=> Deoxyinosine + Orthophosphate (R12958, EC 3.1.3.5, 3.1.3.89). Catalysed by 5'-nucleotidase: GT360_07880, GT360_19925; 5'/3'-nucleotidase: surE; 5'-deoxynucleotidase: GT360_04865; 5'-nucleotidase / UDP-sugar diphosphatase: ushA.
  Deoxyinosine <=> Hypoxanthine. Deoxyinosine + Orthophosphate <=> Hypoxanthine + 2-Deoxy-D-ribose 1-phosphate (R02748, EC 2.4.2.1). Catalysed by purine-nucleoside phosphorylase: deoD.
  XTP => XDP. XTP + H2O <=> XDP + Orthophosphate (R12589, EC 3.6.1.73). Catalysed by inosine/xanthosine triphosphatase: yjjX (GT360_03050).
  ITP => IDP. ITP + H2O <=> IDP + Orthophosphate (R00719, EC 3.6.1.73). Catalysed by inosine/xanthosine triphosphatase: yjjX.
  IDP <=> ITP. ATP + IDP <=> ADP + ITP (R00722, EC 2.7.4.6). Catalysed by nucleoside-diphosphate kinase: GT360_03190.
  dAMP <=> dADP. ATP + dAMP <=> ADP + dADP (R01547, EC 2.7.4.3). Catalysed by adenylate kinase: GT360_04140.
  dAMP => Deoxyadenosine. dAMP + H2O <=> Deoxyadenosine + Orthophosphate (R02088, EC 3.1.3.5, 3.1.3.89). Catalysed by 5'-nucleotidase: GT360_07880, GT360_19925; 5'/3'-nucleotidase: surE; 5'-deoxynucleotidase: GT360_04865; 5'-nucleotidase / UDP-sugar diphosphatase: ushA.
  Deoxyadenosine => Deoxyinosine. Deoxyadenosine + H2O <=> Deoxyinosine + Ammonia (R02556, EC 3.5.4.4). Catalysed by adenosine deaminase: GT360_13920.
  Deoxyadenosine <=> Adenine. Deoxyadenosine + Orthophosphate <=> Adenine + 2-Deoxy-D-ribose 1-phosphate (R02557, EC 2.4.2.1). Catalysed by purine-nucleoside phosphorylase: deoD.

Modules complete in this genome:
  Adenine ribonucleotide biosynthesis, IMP => ADP,ATP (M00049)
  Guanine ribonucleotide biosynthesis, IMP => GDP,GTP (M00050)
  Pyrimidine ribonucleotide biosynthesis, UMP => UDP/UTP,CDP/CTP (M00052)
  Deoxyribonucleotide biosynthesis, ADP/GDP/CDP/UDP => dATP/dGTP/dCTP/dUTP (M00053)
